Organism: Bos taurus
Category: Metabolic
Propagated by homology from PW024407

## Summary
A triglyceride (TG, triacylglycerol, TAG, or triacylglyceride) is an ester derived from glycerol and three fatty acids. Triglycerides are the main constituents of body fat in humans and other animals, as well as vegetable fat. They are also present in the blood to enable the bidirectional transference of adipose fat and blood glucose from the liver, and are a major component of human skin oils. (Wikipedia) De novo biosynthesis of triglycerides is also known as the phosphatidic acid pathway, and it is mainly associated with the liver and adipose tissue. All membrane-localized enzymes are coloured dark green in the image. First, dihydroxyacetone phosphate (or glycerone phosphate) from glycolysis is used by the cytosolic enzyme glycerol-3-phosphate dehydrogenase [NAD(+)] to synthesize sn-glycerol 3-phosphate. Second, the mitochondrial outer membrane enzyme glycerol-3-phosphate acyltransferase esterifies an acyl-group to the sn-1 position of sn-glycerol 3-phosphate to form 1-acyl-sn-glycerol 3-phosphate (lysophosphatidic acid or LPA). The next three steps are localized to the endoplasmic reticulum membrane. The enzyme 1-acyl-sn-glycerol-3-phosphate acyltransferase converts LPA into phosphatidic acid (1,2-diacyl-sn-glycerol 3-phosphate) by esterifying an acyl-group to the sn-2 position of the glycerol backbone. Next, magnesium-dependent phosphatidate phosphatase catalyzes the conversion of phosphatidic acid into diacylglycerol. Last, the enzyme diacylglycerol O-acyltransferase synthesizes triacylglycerol from diacylglycerol and a fatty acyl-CoA.

## Reactions among these elements
1. Dihydroxyacetone phosphate + NADH => Glycerol 3-phosphate + NAD; enzyme: Glycerol-3-phosphate dehydrogenase [NAD(+)], cytoplasmic (GPD1)
2. Erucoyl-CoA + Glycerol 3-phosphate => Coenzyme A + LysoPA(22:1(13Z)/0:0); enzyme: Glycerol-3-phosphate acyltransferase (GNPAT)
3. LysoPA(22:1(13Z)/0:0) + cis-Vaccenoyl-CoA => Coenzyme A + PA(22:1(13Z)/18:1(11Z)); enzyme: 1-Acyl-sn-glycerol-3-phosphate acyltransferase
4. PA(22:1(13Z)/18:1(11Z)) + Water => DG(22:1(13Z)/18:1(11Z)/0:0) + Phosphate; enzyme: Phosphatidate phosphatase
5. DG(22:1(13Z)/18:1(11Z)/0:0) + Osbondoyl-CoA => TG(22:1(13Z)/18:1(11Z)/22:5(4Z,7Z,10Z,13Z,16Z)) + Coenzyme A; enzyme: Diacylglycerol O-acyltransferase

## Proteins
Glycerol-3-phosphate dehydrogenase [NAD(+)], cytoplasmic (GPD1, Q5EA88)

## Metabolites
cis-Vaccenoyl-CoA; Coenzyme A; DG(22:1(13Z)/18:1(11Z)/0:0); Dihydroxyacetone phosphate; Erucoyl-CoA; Glycerol 3-phosphate; Hydrogen Ion; LysoPA(22:1(13Z)/0:0); NAD; NADH; Osbondoyl-CoA; PA(22:1(13Z)/18:1(11Z)); Phosphate; TG(22:1(13Z)/18:1(11Z)/22:5(4Z,7Z,10Z,13Z,16Z)); Water

Pathway: De Novo Triacylglycerol Biosynthesis TG(22:1(13Z)/18:1(11Z)/22:5(4Z,7Z,10Z,13Z,16Z)) (PW157731)